Glycerolipid metabolism in Vibrio anguillarum (strain ATCC 68554 / 775)
Subsystem of Path2Models BMID000000141941, a genome-scale metabolic model of Vibrio anguillarum (strain ATCC 68554 / 775). It holds 11 reactions and 11 genes.
The model assigns no subsystems; reactions are grouped by the KEGG pathway of their KEGG reaction, so a group may be only a fragment of its pathway. Arrows are two-way because the pipeline did not curate directions.

reaction | equation | compartment | EC | gene rule | PMID
ATP:(R)-glycerate 3-phosphotransferase | H(+) + 3-phospho-D-glycerate + ADP ⇌ D-glycerate + ATP | intracellular | 2.7.1.31 | VAA_00762 | -
triacylglycerol acylhydrolase | H2O + a triacylglycerol ⇌ H(+) + 1,2-diacyl-sn-glycerol + fatty acid anion | intracellular | 3.1.1.3, 3.1.1.34, 3.1.1.79 | VAA_02993 | -
1,2-diacyl-sn-glycerol acylhydrolase | H2O + 1,2-diacyl-sn-glycerol ⇌ H(+) + a monoacylglycerol + fatty acid anion | intracellular | 3.1.1.-, 3.1.1.3, 3.1.1.79 | VAA_02993 | -
ATP:1,2-diacylglycerol 3-phosphotransferase | H(+) + a 1,2-diacylglycerol-3-phosphate + ADP ⇌ ATP + 1,2-diacyl-sn-glycerol | intracellular | 2.7.1.107 | VAA_00362 or VAA_00934 or VAA_02047 | -
1,2-diacyl-sn-glycerol 3-phosphate phosphohydrolase | 1,2-diacyl-sn-glycerol + phosphate ⇌ a 1,2-diacylglycerol-3-phosphate + H2O | intracellular | 3.1.3.4, 3.1.3.81 | VAA_00362 or VAA_00934 or VAA_02047 | -
acyl-CoA:1-acyl-sn-glycerol-3-phosphate 2-O-acyltransferase | a 1,2-diacylglycerol-3-phosphate + CoA ⇌ 1-acyl-sn-glycerol 3-phosphate + acyl-CoA | intracellular | 2.3.1.51 | VAA_02755 | -
acyl-CoA:sn-glycerol-3-phosphate 1-O-acyltransferase | CoA + 1-acyl-sn-glycerol 3-phosphate ⇌ acyl-CoA + sn-glycerol 3-phosphate(2-) | intracellular | 2.3.1.15 | VAA_00458 or VAA_00685 or VAA_03346 | -
acyl-CoA:1,2-diacyl-sn-glycerol O-acyltransferase | CoA + a triacylglycerol ⇌ acyl-CoA + 1,2-diacyl-sn-glycerol | intracellular | 2.3.1.20 | VAA_02993 | -
ATP:glycerol 3-phosphotransferase | H(+) + sn-glycerol 3-phosphate(2-) + ADP ⇌ ATP + alditol | intracellular | 2.7.1.30 | VAA_01539 | -
sn-glycerol-3-phosphate phosphohydrolase | H2O + sn-glycerol 3-phosphate(2-) ⇌ alditol + phosphate | intracellular | 3.1.3.21 | VAA_01539 | -
Digalactosyl-diacylglycerol galactohydrolase | 3-[alpha-D-galactosyl-(1->6)-beta-D-galactosyl]-1,2-diacyl-sn-glycerol + H2O ⇌ D-galactopyranose + 1,2-diacyl-3-beta-D-galactosyl-sn-glycerol | intracellular | 3.2.1.22 | VAA_02143 | -

Genes: VAA_00762, VAA_02993, VAA_02755, VAA_00458, VAA_00685, VAA_03346, VAA_01539, VAA_02143, VAA_00362, VAA_00934, VAA_02047